Path2Models BMID000000142185: Aflatoxin biosynthesis
Organism: Candidatus Endolissoclinum patella L2
1 reaction and 4 genes.
The model assigns no subsystems; reactions are grouped by the KEGG pathway of their KEGG reaction, so a group may be only a fragment of its pathway. Arrows are two-way because the pipeline did not curate directions.

- H(+) + malonyl-CoA(5-) + ADP + phosphate <-> acetyl-CoA(4-) + ATP + bicarbonate in the intracellular. Acetyl-CoA:carbon-dioxide ligase (ADP-forming) (EC 6.4.1.2), encoded by A1OE_1179 or A1OE_1180 or A1OE_573 or A1OE_576.

Genes: A1OE_1179, A1OE_1180, A1OE_573, A1OE_576